Cardiolipin Biosynthesis CL(18:1(9Z)/22:0/22:0/22:0) (SMP0099545, PW100568)

Organism: Drosophila melanogaster
Category: Metabolic

Description
Cardiolipin (CL) is an important component of the inner mitochondrial membrane where it constitutes about 20% of the total lipid composition. It is essential for the optimal function of numerous enzymes that are involved in mitochondrial energy metabolism (Wikipedia). Cardiolipin biosynthesis occurs mainly in the mitochondria, but there also exists an alternative synthesis route for CDP-diacylglycerol that takes place in the endoplasmic reticulum. This second route may supplement this pathway. All membrane-localized enzymes are coloured dark green in the image. First, dihydroxyacetone phosphate (or glycerone phosphate) from glycolysis is used by the cytosolic enzyme glycerol-3-phosphate dehydrogenase [NAD(+)] to synthesize sn-glycerol 3-phosphate. Second, the mitochondrial outer membrane enzyme glycerol-3-phosphate acyltransferase esterifies an acyl-group to the sn-1 position of sn-glycerol 3-phosphate to form 1-acyl-sn-glycerol 3-phosphate (lysophosphatidic acid or LPA). Third, the enzyme 1-acyl-sn-glycerol-3-phosphate acyltransferase converts LPA into phosphatidic acid (PA or 1,2-diacyl-sn-glycerol 3-phosphate) by esterifying an acyl-group to the sn-2 position of the glycerol backbone. PA is then transferred to the inner mitochondrial membrane to continue cardiolipin synthesis. Fourth, magnesium-dependent phosphatidate cytidylyltransferase catalyzes the conversion of PA into CDP-diacylglycerol. Fifth, CDP-diacylglycerol--glycerol-3-phosphate 3-phosphatidyltransferase synthesizes phosphatidylglycerophosphate (PGP). Sixth, phosphatidylglycerophosphatase and protein-tyrosine phosphatase dephosphorylates PGP to form phosphatidylglycerol (PG). Last, cardiolipin synthase catalyzes the synthesis of cardiolipin by transferring a phosphatidyl group from a second CDP-diacylglycerol to PG. It requires a divalent metal cation cofactor.

Reactions and transport
1. NADH + Dihydroxyacetone phosphate + Hydrogen Ion => NAD + Glycerol 3-phosphate; enzyme: Glycerol-3-phosphate dehydrogenase [NAD(+)], cytoplasmic (Gpdh)
2. Oleoyl-CoA + Glycerol 3-phosphate => Coenzyme A + LPA(18:1(9Z)/0:0); enzyme: BcDNA.GH07066 (mino)
3. LPA(18:1(9Z)/0:0) + Docosanoyl-CoA => Coenzyme A + PA(18:1(9Z)/22:0); enzyme: 1-acyl-sn-glycerol-3-phosphate acyltransferase (Agpat1)
4. Transport: PA(18:1(9Z)/22:0) [Mitochondrial Outer Membrane] => PA(18:1(9Z)/22:0) [Mitochondrial Inner Membrane]
5. Cytidine triphosphate + PA(18:1(9Z)/22:0) => CDP-DG(18:1(9Z)/22:0) + Pyrophosphate; enzyme: Phosphatidate cytidylyltransferase (CdsA-RA); EC 2.7.7.41
6. CDP-DG(18:1(9Z)/22:0) + Glycerol 3-phosphate => Cytidine monophosphate + PGP(18:1(9Z)/22:0); enzyme: CDP-diacylglycerol--glycerol-3-phosphate 3-phosphatidyltransferase (PL D); EC 2.7.8.5
7. Water + PGP(18:1(9Z)/22:0) => PG(18:1(9Z)/22:0) + Phosphate; enzyme: Phosphatidylglycerophosphatase and protein-tyrosine phosphatase 1 (PTPMT1)
8. PG(18:1(9Z)/22:0) + CDP-DG(22:0/22:0) => Cytidine monophosphate + CL(18:1(9Z)/22:0/22:0/22:0); enzyme: Probable cardiolipin synthase (CMP-forming) (CLS)

Linked pathways
Glycolysis via Dihydroxyacetone phosphate

Proteins
Phosphatidate cytidylyltransferase (CdsA-RA, B6IDT4); BcDNA.GH07066 (mino, Q9Y137); 1-acyl-sn-glycerol-3-phosphate acyltransferase (Agpat1, Q9VYJ4); Glycerol-3-phosphate dehydrogenase [NAD(+)], cytoplasmic (Gpdh, Q9VML0); CDP-diacylglycerol--glycerol-3-phosphate 3-phosphatidyltransferase (PL D, Q9VE36); Phosphatidylglycerophosphatase and protein-tyrosine phosphatase 1 (PTPMT1, Q9VCI6); Probable cardiolipin synthase (CMP-forming) (CLS, Q9VBN4)

Metabolites
CDP-DG(18:1(9Z)/22:0); CDP-DG(22:0/22:0); CL(18:1(9Z)/22:0/22:0/22:0); Coenzyme A; Cytidine monophosphate; Cytidine triphosphate; Dihydroxyacetone phosphate; Docosanoyl-CoA; Glycerol 3-phosphate; Hydrogen Ion; LPA(18:1(9Z)/0:0); NAD; NADH; Oleoyl-CoA; PA(18:1(9Z)/22:0); PG(18:1(9Z)/22:0); PGP(18:1(9Z)/22:0); Phosphate; Pyrophosphate; Water

References
PMID 21676256, PMID 22409430